Amino sugar and nucleotide sugar metabolism in Brevibacterium mcbrellneri ATCC 49030
Subsystem of 585530.3 (emmamglass/ProbioticsAndWomensHealth), a genome-scale metabolic model of Brevibacterium mcbrellneri ATCC 49030. It holds 14 reactions and 10 genes.
The model file names no subsystems; reactions are grouped by the subsystem or pathway that their identifiers have in BiGG, VMH, KEGG or MetaCyc, so a group may be only a fragment of its pathway.
Identifiers like bri:FDF13_06745 are KEGG genes, often of other species, which seem to stand in for this genome's matching genes.

- Phosphoenolpyruvate + N-Acetyl-D-mannosamine + H2O → 5-acetamido-3,5-dideoxy-D-glycero-beta-D-galacto-non-2-ulopyranosonate + Phosphate in the cytosol. phosphoenolpyruvate:N-acetyl-D-mannosamine C-(1-carboxyvinyl)transferase (phosphate-hydrolysing, 2-carboxy-2-oxoethyl-forming) (EC 2.5.1.56), encoded by bri:FDF13_06745.
- 5-acetamido-3,5-dideoxy-D-glycero-beta-D-galacto-non-2-ulopyranosonate + CTP → CMP-N-acetylneuraminate + PPi + H+ in the cytosol. CTP:N-acetylneuraminate cytidylyltransferase (EC 2.7.7.43), encoded by bri:FDF13_06750.
- N-Acetylmannosamine 6-phosphate + H2O + Phosphoenolpyruvate → N-Acetylneuraminate 9-phosphate + Phosphate in the cytosol. Phosphoenolpyruvate:N-Acetyl-D-Mannosamine-6-Phosphate C-(1-Carboxyvinyl)Transferase (Phosphate-Hydrolysing, 2-Carboxy-2-Oxoethyl-Forming) (EC 2.5.1.56, 2.5.1.57), encoded by bri:FDF13_06745.
- UDP-glucose + Sulfite ⇌ UDP-6-sulfoquinovose + H2O in the cytosol. RXN-1223 (EC 3.13.1.1), encoded by blut:EW640_03355.
- 2-acetamido-3-O-[(1R)-1-carboxylatoethyl]-2-deoxy-6-O-phosphonato-beta-D-glucopyranose + H2O ⇌ N-Acetyl-D-glucosamine 6-phosphate + D-Lactate in the cytosol. N-Acetylmuramate 6-Phosphate Hydro-Lyase (N-Acetyl-D-Glucosamine 6-Phosphate Forming) (EC 4.2.1.126), encoded by paet:NCTC13378_00182.
- NADP + UDP-MurNAc ⇌ NADPH + H+ + UDP-N-acetylglucosamine enolpyruvate in the cytosol. UDP-N-acetylmuramate:NADP+ oxidoreductase (EC 1.1.1.158, 1.3.1.98), encoded by blut:EW640_14245.
- UDP-MurNAc + NAD ⇌ NADH + H+ + UDP-N-acetylglucosamine enolpyruvate in the cytosol. UDP-N-acetylmuramate:NADP+ oxidoreductase (EC 1.1.1.158, 1.3.1.98), encoded by blut:EW640_14245.
- D-Glucosamine phosphate ⇌ D-Glucosamine1-phosphate in the cytosol. Phosphoglucosamine Mutase (EC 5.4.2.10), encoded by bly:A2T55_13290.
- D-Glucosamine1-phosphate + Acetyl-CoA → CoA + H+ + N-Acetyl-D-glucosamine1-phosphate in the cytosol. Glucosamine-1-Phosphate N-Acetyltransferase (EC 2.3.1.157), encoded by bri:FDF13_07745.
- UTP + N-Acetyl-D-glucosamine1-phosphate ⇌ PPi + UDP-N-acetylglucosamine in the cytosol. Udp-N-Acetylglucosamine Diphosphorylase (EC 2.7.7.23), encoded by bri:FDF13_07745.
- UDP-N-acetylglucosamine + Phosphoenolpyruvate → UDP-N-acetylglucosamine enolpyruvate + Phosphate in the cytosol. Phosphoenolpyruvate:Udp-N-Acetyl-D-Glucosamine 1-Carboxyvinyl-Transferase (EC 2.5.1.7), encoded by bri:FDF13_13940 or bri:FDF13_09445.
- UDP-N-acetylglucosamine ⇌ UDP-N-acetyl-D-mannosamine in the cytosol. UDP-N-acetyl-D-glucosamine 2-epimerase (EC 5.1.3.14), no gene assigned.
- Chitobiose + H2O ⇌ 2 N-Acetyl-beta-D-glucosamine in the cytosol. chitobiose N-acetylglucosaminohydrolase (EC 3.2.1.52), encoded by bri:FDF13_07135.
- NeuNGc + CTP → CMP-NeuNGc + PPi + H+ in the cytosol. Ctp:N-Glycoloylneuraminate Cytidylyltransferase (EC 2.7.7.43), encoded by bri:FDF13_06750.